One subsystem of AGORA 1.03 Clostridium difficile CD196, a genome-scale metabolic model of Clostridium difficile CD196: 4 reactions and 8 genes.

1. (5-Glutamyl)-peptide:amino-acid 5-glutamyltransferase
   L-3-Cyanoalanine + L-glutamate(1-) + H+ ⇌ gamma-Glutamyl-beta-cyanoalanine + H2O  (cytosol)
   Genes: 645462.11.peg.1471

2. (5-Glutamyl)-peptide:amino-acid 5-glutamyltransferase
   L-3-Cyanoalanine + L-glutamate(1-) + 2 H+ → gamma-Glutamyl-3-aminopropiononitrile + CO2 + H2O  (cytosol)
   Genes: 645462.11.peg.1471

3. Alanyl Aminopeptidase (Cys-Gly), EC 3.4.11.1, 3.4.11.2, 3.4.11.23
   L-cysteinylglycine + H2O → L-cysteine + Glycine  (cytosol)
   Genes: (645462.11.peg.2326 or 645462.11.peg.2480 or 645462.11.peg.2605) or 645462.11.peg.695 or (645462.11.peg.1609 or 645462.11.peg.104) or 645462.11.peg.1222

4. Gamma-glutamyltransferase
   L-cysteinylglycine + L-glutamate(1-) → Reduced glutathione + H2O  (cytosol)
   Genes: 645462.11.peg.1471

Genes: 645462.11.peg.1471, 645462.11.peg.2326, 645462.11.peg.2480, 645462.11.peg.2605, 645462.11.peg.695, 645462.11.peg.1609, 645462.11.peg.104, 645462.11.peg.1222

Subsystem: Glutathione metabolism